KBase model GCF_000006985.1: Peptidoglycan biosynthesis
Organism: Chlorobaculum tepidum TLS
5 reactions and 3 genes.
The model file names no subsystems; reactions are grouped by the subsystem or pathway that their identifiers have in BiGG, VMH, KEGG or MetaCyc, so a group may be only a fragment of its pathway.

1. Undecaprenyl-diphosphate phosphohydrolase, EC 3.6.1.27
   H2O + Bactoprenyl diphosphate → Phosphate + 2 H+ + Undecaprenylphosphate  (cytosol)
   Genes: CT0329
   KEGG R05627

2. UDPMurAc(oyl-L-Ala-D-gamma-Glu-L-Lys-D-Ala-D-Ala):undecaprenyl-phosphate phospho-N-acetylmuramoyl-pentapeptide-transferase, EC 2.7.8.13
   Undecaprenylphosphate + UDPMurAc(oyl-L-Ala-D-gamma-Glu-L-Lys-D-Ala-D-Ala) ⇌ UMP + MurAc(oyl-L-Ala-D-gamma-Glu-L-Lys-D-Ala-D-Ala)-diphospho- undecaprenol  (cytosol)
   Genes: CT0037
   KEGG R05629

3. UDP-N-acetylmuramoyl-L-alanyl-gamma-D-glutamyl-meso-2,6-diaminopimeloyl-D-alanyl-D-alanine:undecaprenyl-phosphate phospho-N-acetylmuramoyl-pentapeptide-transferase, EC 2.7.8.13
   Undecaprenylphosphate + UDP-N-acetylmuramoyl-L-alanyl-D-glutamyl-6-carboxy-L-lysyl-D-alanyl- D-alanine ⇌ UMP + Undecaprenyl-diphospho-N-acetylmuramoyl-L-alanyl-D-glutamyl-meso-2-6-diaminopimeloyl-D-alanyl-D-alanine  (cytosol)
   Genes: CT0037
   KEGG R05630

4. UDP-N-acetyl-D-glucosamine:undecaprenyl-diphospho-N-acetylmuramoyl-L-alanyl-gamma-D-glutamyl-meso-2,6-diaminopimeloyl-D-alanyl-D-alanine 4-beta-N-acetylglucosaminlytransferase, EC 2.4.1.227
   UDP-N-acetylglucosamine + Undecaprenyl-diphospho-N-acetylmuramoyl-L-alanyl-D-glutamyl-meso-2-6-diaminopimeloyl-D-alanyl-D-alanine ⇌ UDP + Undecaprenyl-diphospho-N-acetylmuramoyl--N-acetylglucosamine-L-ala-D-glu-meso-2-6-diaminopimeloyl-D-ala-D-ala  (cytosol)
   Genes: CT0034
   KEGG R05032

5. UDP-N-acetyl-D-glucosamine:N-acetyl-alpha-D-muramyl(oyl-L-Ala-gamma-D-Glu-L-Lys-D-Ala-D-Ala)-diphosphoundecaprenol 4-beta-N-acetylglucosaminlytransferase, EC 2.4.1.227
   UDP-N-acetylglucosamine + MurAc(oyl-L-Ala-D-gamma-Glu-L-Lys-D-Ala-D-Ala)-diphospho- undecaprenol ⇌ UDP + Undecaprenyl-diphospho-N-acetylmuramoyl-(N-acetylglucosamine)-L-alanyl-gamma-D-glutamyl-L-lysyl-D-alanyl-D-alanine  (cytosol)
   Genes: CT0034
   KEGG R05662